A KEGG organism pathway
Organism: Brucella abortus bv. 6 870 (Prokaryotes > Bacteria > Alphaproteobacteria > Brucella)
Projected from a reference pathway through KEGG orthologs, so not all of it need apply to this organism.

[Reaction sequence 1 (genes listed for only part of it)]
1) Acetyl-CoA => Pyruvate. Reaction R01196 or R10866. No gene is listed for this step.
2) Pyruvate => Phosphoenolpyruvate. ATP + Pyruvate + Orthophosphate <=> AMP + Phosphoenolpyruvate + Diphosphate (R00206, EC 2.7.9.1). Catalysed by pyruvate, orthophosphate dikinase: ppdK (DO74_1356).
3) Phosphoenolpyruvate => Oxaloacetate. Reaction R00345. No gene is listed for this step.
- Alternative to steps 2-3: Pyruvate => Oxaloacetate. ATP + Pyruvate + HCO3- <=> ADP + Orthophosphate + Oxaloacetate (R00344, EC 6.4.1.1). Catalysed by pyruvate carboxylase: pyc (DO74_154).
4) Oxaloacetate => (S)-Malate. (S)-Malate + NAD+ <=> Oxaloacetate + NADH + H+ (R00342, EC 1.1.1.37). Catalysed by malate dehydrogenase: mdh (DO74_18).
5) (S)-Malate <=> Fumarate. (S)-Malate <=> Fumarate + H2O (R01082, EC 4.2.1.2). Catalysed by fumarate hydratase, class I: DO74_926; fumarate hydratase, class II: fumC (DO74_2263).
6) Fumarate <=> Succinate. Quinone + Succinate <=> Hydroquinone + Fumarate (R02164, EC 1.3.5.1). Catalysed by succinate dehydrogenase flavoprotein subunit: sdhA (DO74_43); succinate dehydrogenase iron-sulfur subunit: DO74_44; succinate dehydrogenase cytochrome b subunit: sdhC (DO74_41); succinate dehydrogenase membrane anchor subunit: sdhD (DO74_42).
7) Succinate => Succinyl-CoA. ATP + Succinate + CoA <=> ADP + Orthophosphate + Succinyl-CoA (R00405, EC 6.2.1.5). Catalysed by succinyl-CoA synthetase alpha subunit: sucD (DO74_20); succinyl-CoA synthetase beta subunit: sucC (DO74_19).
8) Succinyl-CoA => 2-Oxoglutarate. Reaction R01197. No gene is listed for this step.
9) 2-Oxoglutarate => Isocitrate. Isocitrate + NADP+ <=> 2-Oxoglutarate + CO2 + NADPH + H+ (R00267, EC 1.1.1.42). Catalysed by isocitrate dehydrogenase: DO74_691.
10) Isocitrate => cis-Aconitate. Isocitrate <=> cis-Aconitate + H2O (R01900, EC 4.2.1.3). Catalysed by aconitate hydratase: acnA (DO74_1771).
11) cis-Aconitate => Citrate. Citrate <=> cis-Aconitate + H2O (R01325, EC 4.2.1.3). Catalysed by aconitate hydratase: acnA.
12) Citrate => (3S)-Citryl-CoA. Reaction R01322. No gene is listed for this step.
13) (3S)-Citryl-CoA => Oxaloacetate + Acetyl-CoA. Reaction R00354. No gene is listed for this step.

[Further reactions]
- Acetyl-CoA => Malonyl-CoA. ATP + Acetyl-CoA + HCO3- <=> ADP + Orthophosphate + Malonyl-CoA (R00742, EC 6.4.1.2). Catalysed by acetyl-CoA carboxylase, biotin carboxylase subunit: accC (DO74_974); acetyl-CoA carboxylase carboxyl transferase subunit alpha: accA (DO74_2011); acetyl-CoA carboxylase carboxyl transferase subunit beta: accD (DO74_1937); acetyl-CoA carboxylase biotin carboxyl carrier protein: accB (DO74_973).
- (S)-Methylmalonyl-CoA => (R)-Methylmalonyl-CoA. (R)-Methylmalonyl-CoA <=> (S)-Methylmalonyl-CoA (R02765, EC 5.1.99.1). Catalysed by methylmalonyl-CoA/ethylmalonyl-CoA epimerase: mce (DO74_1054).
- (R)-Methylmalonyl-CoA <=> Succinyl-CoA (R00833, EC 5.4.99.2). Catalysed by methylmalonyl-CoA mutase: DO74_699.
- 3-Methylfumaryl-CoA => (3S)-Citramalyl-CoA. 3-Methylfumaryl-CoA + H2O <=> (3S)-Citramalyl-CoA (R09282, EC 4.2.1.153). Catalysed by 3-methylfumaryl-CoA hydratase: DO74_2286.
- Acetoacetyl-CoA => Acetyl-CoA. 2 Acetyl-CoA <=> CoA + Acetoacetyl-CoA (R00238, EC 2.3.1.9). Catalysed by acetyl-CoA C-acetyltransferase: phbA (DO74_162), DO74_2845, DO74_3166.
- 10-Formyltetrahydrofolate => 5,10-Methenyltetrahydrofolate. 5,10-Methenyltetrahydrofolate + H2O <=> 10-Formyltetrahydrofolate + H+ (R01655, EC 3.5.4.9). Catalysed by methylenetetrahydrofolate dehydrogenase (NADP+) / methenyltetrahydrofolate cyclohydrolase: DO74_2859.
- 5,10-Methenyltetrahydrofolate => 5,10-Methylenetetrahydrofolate. 5,10-Methylenetetrahydrofolate + NADP+ <=> 5,10-Methenyltetrahydrofolate + NADPH (R01220, EC 1.5.1.5). Catalysed by methylenetetrahydrofolate dehydrogenase (NADP+) / methenyltetrahydrofolate cyclohydrolase: DO74_2859.
- Acetyl phosphate <=> Acetate. ATP + Acetate <=> ADP + Acetyl phosphate (R00315, EC 2.7.2.1). Catalysed by acetate kinase: ackA (DO74_2106).
- Acetate => Acetyl-CoA. ATP + Acetate + CoA <=> AMP + Diphosphate + Acetyl-CoA (R00235, EC 6.2.1.1). Catalysed by acetyl-CoA synthetase: acs (DO74_128), DO74_3164.

Name of this pathway: Carbon fixation pathways in prokaryotes - Brucella abortus bv. 6 870
KEGG pathway babr00720
Class: Metabolism > Energy metabolism
